Path2Models BMID000000141021: Galactose metabolism
Organism: Borrelia afzelii (strain PKo)
5 reactions and 2 genes.
The model assigns no subsystems; reactions are grouped by the KEGG pathway of their KEGG reaction, so a group may be only a fragment of its pathway. Arrows are two-way because the pipeline did not curate directions.

- H(+) + D-tagatose 1,6-bisphosphate + ADP ⇌ ATP + D-tagatofuranose 6-phosphate(2-) in the intracellular. ATP:D-tagatose-6-phosphate 1-phosphotransferase (EC 2.7.1.11, 2.7.1.144, 2.7.1.145, 2.7.1.56), encoded by BAPKO_0771. KEGG R03236.
- 2 H(+) + D-tagatose 1,6-bisphosphate + CDP ⇌ CTP(3-) + D-tagatofuranose 6-phosphate(2-) in the intracellular. CTP:D-Tagatose 6-phosphate 1-phosphotransferase (EC 2.7.1.11), encoded by BAPKO_0771. KEGG R03237.
- 2 H(+) + D-tagatose 1,6-bisphosphate + UDP ⇌ UTP (3-) + D-tagatofuranose 6-phosphate(2-) in the intracellular. UTP:D-Tagatose 6-phosphate 1-phosphotransferase (EC 2.7.1.11), encoded by BAPKO_0771. KEGG R03238.
- 2 H(+) + D-tagatose 1,6-bisphosphate + IDP ⇌ ITP(3-) + D-tagatofuranose 6-phosphate(2-) in the intracellular. ITP:D-Tagatose 6-phosphate 1-phosphotransferase (EC 2.7.1.11), encoded by BAPKO_0771. KEGG R03239.
- H(+) + diphosphate(3-) + UDP-D-glucose(2-) ⇌ H(+) + UTP (3-) + alpha-D-glucose 1-phosphate(2-) in the intracellular. UTP:alpha-D-glucose-1-phosphate uridylyltransferase (EC 2.7.7.9), encoded by BAPKO_0214. KEGG R00289.